Pathway: Base excision repair - Agrobacterium tumefaciens S33
KEGG pathway ata03410
Organism: Agrobacterium tumefaciens S33 (Prokaryotes > Bacteria > Alphaproteobacteria > Agrobacterium)
The steps and any description are KEGG's general ones. This genome's genes are matched to them by orthology.
Class: Genetic Information Processing > Replication and repair

[Genes]
AWN88_09970: endonuclease III [K10773; EC 3.2.2.-, 4.2.99.18]
AWN88_17140: uracil-DNA glycosylase [K03648; EC 3.2.2.27]
AWN88_23620: A/G-specific adenine glycosylase [K03575; EC 3.2.2.31]
AWN88_03595: 3-methyladenine DNA glycosylase [K03652; EC 3.2.2.21]
AWN88_21155: 5-hydroxymethyluracil DNA glycosylase [K10563; EC 3.2.2.23, 4.2.99.18]
AWN88_08530: DNA-3-methyladenine glycosidase [K01247; EC 3.2.2.21]
AWN88_22980: 3-methyladenine DNA glycosylase [K01246; EC 3.2.2.20]
AWN88_15855: DNA polymerase [K21929; EC 3.2.2.27]
AWN88_24555: DNA polymerase [K21929; EC 3.2.2.27]
AWN88_13530: exodeoxyribonuclease III [K01142; EC 3.1.11.2]
AWN88_18660: exodeoxyribonuclease III [K01142; EC 3.1.11.2]
AWN88_04525: exodeoxyribonuclease III [K01142; EC 3.1.11.2]
AWN88_20165: DNA polymerase I [K02335; EC 2.7.7.7]
AWN88_12955: single-stranded-DNA-specific exonuclease RecJ [K07462; EC 3.1.-.-]
AWN88_15415: DNA ligase (NAD(+)) LigA [K01972; EC 6.5.1.2]
